Lreu_lpuph (Lactobacillus_reuteri_MM41A_GEM): Tyrosine, Tryptophan, and Phenylalanine Metabolism
Organism: Limosilactobacillus reuteri
16 reactions and 24 genes.
The model file names no subsystems; reactions are grouped by the subsystem or pathway that their identifiers have in BiGG, VMH, KEGG or MetaCyc, so a group may be only a fragment of its pathway.

1. 3-deoxy-D-arabino-heptulosonate 7-phosphate synthetase (DDPA), EC 2.5.1.54
   D-Erythrose 4-phosphate + H2O + Phosphoenolpyruvate -> 2-Dehydro-3-deoxy-D-arabino-heptonate 7-phosphate + Phosphate  (cytosol)
   Genes: LLMG_RS00665_missing or LLMG_RS06200_missing
   Rhea 14717, 14718; KEGG R01826; MetaNetX MNXR97218

2. 3-dehydroquinate synthase (DHQS), EC 4.2.3.4
   2-Dehydro-3-deoxy-D-arabino-heptonate 7-phosphate -> 3-Dehydroquinate + Phosphate  (cytosol)
   Genes: LLMG_RS09700_missing
   Rhea 21968, 21969; KEGG R03083; MetaNetX MNXR97447

3. 3-dehydroquinate dehydratase, irreversible (DHQTi), EC 4.2.1.10
   3-Dehydroquinate <-> 3-Dehydroshikimate + H2O  (cytosol)
   Genes: LLMG_RS04035_missing
   Rhea 21096, 21097; KEGG R03084; MetaNetX MNXR97449

4. Shikimate dehydrogenase (SHK3Dr), EC 1.1.1.25, 1.1.1.282
   3-Dehydroshikimate + H+ + Nicotinamide adenine dinucleotide phosphate - reduced <-> Nicotinamide adenine dinucleotide phosphate + Shikimate  (cytosol)
   Genes: LLMG_RS09705_missing
   Rhea 17737, 17738; KEGG R02413; MetaNetX MNXR104378

5. Shikimate kinase (SHKK), EC 2.7.1.71
   ATP + Shikimate -> ADP + H+ + Shikimate 5-phosphate  (cytosol)
   Genes: LLMG_RS09635_missing
   Rhea 13121, 13122; KEGG R02412; MetaNetX MNXR104379

6. 3-phosphoshikimate 1-carboxyvinyltransferase (PSCVT), EC 2.5.1.19
   Phosphoenolpyruvate + Shikimate 5-phosphate <-> 5-O-(1-Carboxyvinyl)-3-phosphoshikimate + Phosphate  (cytosol)
   Genes: LLMG_RS09640_missing
   Rhea 21256, 21257; KEGG R03460; MetaNetX MNXR103226

7. Chorismate synthase (CHORS), EC 4.2.3.5
   5-O-(1-Carboxyvinyl)-3-phosphoshikimate -> Chorismate + Phosphate  (cytosol)
   Genes: LLMG_RS09680_missing
   Rhea 21020, 21021; KEGG R01714; MetaNetX MNXR96709

8. Anthranilate synthase (ANS), EC 4.1.3.27
   Chorismate + L-Glutamine -> Anthranilate + L-Glutamate + H+ + Pyruvate  (cytosol)
   Genes: LLMG_RS05235_missing and LLMG_RS05240_missing
   Rhea 21732, 21733; KEGG R00986; MetaNetX MNXR95843

9. Anthranilate phosphoribosyltransferase (ANPRT), EC 2.4.2.18
   Anthranilate + 5-Phospho-alpha-D-ribose 1-diphosphate -> Diphosphate + N-(5-Phospho-D-ribosyl)anthranilate  (cytosol)
   Genes: LLMG_RS05245_missing
   Rhea 11768, 11769; KEGG R01073; MetaNetX MNXR95842

10. Phosphoribosylanthranilate isomerase (irreversible) (PRAIi), EC 5.3.1.24
   N-(5-Phospho-D-ribosyl)anthranilate <-> 1-(2-Carboxyphenylamino)-1-deoxy-D-ribulose 5-phosphate  (cytosol)
   Genes: LLMG_RS05270_missing
   Rhea 21540, 21541; KEGG R03509; MetaNetX MNXR103156

11. Indole-3-glycerol-phosphate synthase (IGPS), EC 4.1.1.48
   1-(2-Carboxyphenylamino)-1-deoxy-D-ribulose 5-phosphate + H+ -> C'-(3-Indolyl)-glycerol 3-phosphate + CO2 + H2O  (cytosol)
   Genes: LLMG_RS05265_missing
   Rhea 23476, 23477; KEGG R03508; MetaNetX MNXR100814

12. Tryptophan synthase (indoleglycerol phosphate) (TRPS1), EC 4.2.1.20
   C'-(3-Indolyl)-glycerol 3-phosphate + L-Serine -> Glyceraldehyde 3-phosphate + H2O + L-Tryptophan  (cytosol)
   Genes: LLMG_RS05280_missing and LLMG_RS05285_missing
   Rhea 10532, 10533; KEGG R02722; MetaNetX MNXR104343

13. Phenylalanine transaminase (PHETA1), EC 2.6.1.1, 2.6.1.42, 2.6.1.5, 2.6.1.57, 2.6.1.58, 2.6.1.9
   2-Oxoglutarate + L-Phenylalanine <-> L-Glutamate + Phenylpyruvate  (cytosol)
   Genes: ((LLMG_RS06585_missing or (ECQ_RS0104745 or LLMG_RS10105_missing)) or (ECQ_RS0106660 or lp_2684_missing or lp_1739_missing)) or ECQ_RS0106095
   KEGG R00694; MetaNetX MNXR102631

14. Tyrosine transaminase (TYRTA), EC 2.6.1.1, 2.6.1.5, 2.6.1.57, 2.6.1.9
   2-Oxoglutarate + L-Tyrosine <-> 3-(4-Hydroxyphenyl)pyruvate + L-Glutamate  (cytosol)
   Genes: ((LLMG_RS06585_missing or (ECQ_RS0104745 or LLMG_RS10105_missing)) or (ECQ_RS0106660 or lp_2684_missing or lp_1739_missing)) or ECQ_RS0106095
   Rhea 15093, 15094; KEGG R00734; MetaNetX MNXR105000

15. Chorismate mutase (CHORM), EC 5.4.99.5
   Chorismate -> Prephenate  (cytosol)
   Genes: LLMG_RS12465_missing
   Rhea 13897, 13898; KEGG R01715; MetaNetX MNXR96708

16. Prephenate dehydrogenase (PPND), EC 1.3.1.12
   Nicotinamide adenine dinucleotide + Prephenate -> 3-(4-Hydroxyphenyl)pyruvate + CO2 + Nicotinamide adenine dinucleotide - reduced  (cytosol)
   Genes: LLMG_RS09645_missing
   Rhea 13869, 13870; KEGG R01728; MetaNetX MNXR103121

Genes: LLMG_RS05245_missing, LLMG_RS05235_missing, LLMG_RS05240_missing, LLMG_RS12465_missing, LLMG_RS09680_missing, LLMG_RS00665_missing, LLMG_RS06200_missing, LLMG_RS09700_missing, LLMG_RS04035_missing, LLMG_RS05265_missing, LLMG_RS06585_missing, ECQ_RS0104745, LLMG_RS10105_missing, ECQ_RS0106660, lp_2684_missing, lp_1739_missing, ECQ_RS0106095, LLMG_RS09645_missing, LLMG_RS05270_missing, LLMG_RS09640_missing, LLMG_RS09705_missing, LLMG_RS09635_missing, LLMG_RS05280_missing, LLMG_RS05285_missing